bin_143 (David-Lee86/min-com-choc): oleate beta-oxidation
Organism: an organism or community that the file does not name
35 reactions and 2 genes.

- oleate + coenzyme A + ATP => oleoyl-CoA + AMP + diphosphate in the cytosol. acyl coa transferase (c18:1(c9)), no gene assigned.
- oleoyl-CoA + an oxidized electron-transfer flavoprotein + H+ => (2E,9Z)-octadecenoyl-CoA + a reduced electron-transfer flavoprotein in the cytosol. RXN-17775, no gene assigned.
- (2E,9Z)-octadecenoyl-CoA + H2O => (S)-3-hydroxy-(9Z)-octadecenoyl-CoA in the cytosol. RXN-17776, encoded by (bin_143_contig3_38774_39016_-) or (bin_143_contig3_37998_38741_-).
- NAD+ + (S)-3-hydroxy-(9Z)-octadecenoyl-CoA => NADH + H+ + 3-oxo-(9Z)-octadecenoyl-CoA in the cytosol. RXN-17777, no gene assigned.
- 3-oxo-(9Z)-octadecenoyl-CoA + coenzyme A => (7Z)-hexadecenoyl-CoA + acetyl-CoA in the cytosol. RXN-17778, no gene assigned.
- 2 acetyl-CoA <=> acetoacetyl-CoA + coenzyme A in the cytosol. Acetyl-CoA:acetyl-CoA C-acetyltransferase, no gene assigned.
- (S)-3-hydroxybutanoyl-CoA + NAD+ <=> acetoacetyl-CoA + NADH + H+ in the cytosol. (S)-3-Hydroxybutanoyl-CoA:NAD+ oxidoreductase, no gene assigned.
- butanoyl-CoA + acetyl-CoA <=> 3-oxohexanoyl-CoA + coenzyme A in the cytosol. Acetyl-CoA:acetyl-CoA C-acetyltransferase, no gene assigned.
- (7Z)-hexadecenoyl-CoA + an oxidized electron-transfer flavoprotein + H+ => (2E,7Z)-hexadecenoyl-CoA + a reduced electron-transfer flavoprotein in the cytosol. RXN-17779, no gene assigned.
- (2E,7Z)-hexadecenoyl-CoA + H2O => (S)-3-hydroxy-(7Z)-hexadecenoyl-CoA in the cytosol. RXN-17780, encoded by (bin_143_contig3_38774_39016_-) or (bin_143_contig3_37998_38741_-).
- (S)-3-hydroxy-(7Z)-hexadecenoyl-CoA + NAD+ => 3-oxo-(7Z)-hexadecenoyl-CoA + NADH + H+ in the cytosol. RXN-17781, no gene assigned.
- 3-oxo-(7Z)-hexadecenoyl-CoA + coenzyme A => (5Z)-tetradecenoyl-CoA + acetyl-CoA in the cytosol. RXN-17782, no gene assigned.
- (5Z)-tetradecenoyl-CoA + an oxidized electron-transfer flavoprotein + H+ => (2E,5Z)-tetradecenoyl-CoA + a reduced electron-transfer flavoprotein in the cytosol. RXN-17783, no gene assigned.
- (2E,5Z)-tetradecenoyl-CoA + H2O => (S)-3-hydroxy-(5Z)-tetradecenoyl-CoA in the cytosol. RXN0-5393, encoded by (bin_143_contig3_38774_39016_-) or (bin_143_contig3_37998_38741_-).
- (S)-3-hydroxy-(5Z)-tetradecenoyl-CoA + NAD+ => 3-oxo-(5Z)-tetradecenoyl-CoA + NADH + H+ in the cytosol. RXN-14393, no gene assigned.
- 3-oxo-(5Z)-tetradecenoyl-CoA + coenzyme A => (3Z)-dodec-3-enoyl-CoA + acetyl-CoA in the cytosol. RXN-14394, no gene assigned.
- (3Z)-dodec-3-enoyl-CoA <=> (2E)-dodec-2-enoyl-CoA in the cytosol. 3-cis-Dodecenoyl-CoA delta3-cis-delta2-trans-isomerase, no gene assigned.
- (2E)-dodec-2-enoyl-CoA + H2O => (S)-3-hydroxydodecanoyl-CoA in the cytosol. (S)-3-Hydroxydodecanoyl-CoA hydro-lyase, encoded by (bin_143_contig3_38774_39016_-) or (bin_143_contig3_37998_38741_-).
- (S)-3-hydroxydodecanoyl-CoA + NAD+ => 3-oxododecanoyl-CoA + NADH + H+ in the cytosol. (S)-3-Hydroxydodecanoyl-CoA:NAD+ oxidoreductase, no gene assigned.
- 3-oxododecanoyl-CoA + coenzyme A => decanoyl-CoA + acetyl-CoA in the cytosol. decanoyl-CoA C-acyltransferase, no gene assigned.
- decanoyl-CoA + an oxidized electron-transfer flavoprotein + H+ => (2E)-dec-2-enoyl-CoA + a reduced electron-transfer flavoprotein in the cytosol. decanoyl-CoA dehydrogenase, no gene assigned.
- butanoyl-CoA + an oxidized electron-transfer flavoprotein + H+ <=> crotonyl-CoA + a reduced electron-transfer flavoprotein in the cytosol. 3-hydroxyacyl CoA reductase, no gene assigned.
- H2O + crotonyl-CoA => (S)-3-hydroxybutanoyl-CoA in the cytosol. (S)-3-hydroxybutanoyl-CoA dehydrogenase, no gene assigned.
- (2E)-dec-2-enoyl-CoA + H2O => (S)-3-hydroxydecanoyl-CoA in the cytosol. (S)-Hydroxydecanoyl-CoA hydro-lyase, encoded by (bin_143_contig3_38774_39016_-) or (bin_143_contig3_37998_38741_-).
- (S)-3-hydroxydecanoyl-CoA + NAD+ => 3-oxodecanoyl-CoA + NADH + H+ in the cytosol. (S)-Hydroxydecanoyl-CoA:NAD+ oxidoreductase, no gene assigned.
- 3-oxodecanoyl-CoA + coenzyme A => octanoyl-CoA + acetyl-CoA in the cytosol. Octanoyl-CoA:acetyl-CoA C-acyltransferase, no gene assigned.
- octanoyl-CoA + an oxidized electron-transfer flavoprotein + H+ => (2E)-oct-2-enoyl-CoA + a reduced electron-transfer flavoprotein in the cytosol. RXN-14229, no gene assigned.
- (2E)-oct-2-enoyl-CoA + H2O => (3S)-3-hydroxyoctanoyl-CoA in the cytosol. (S)-Hydroxyoctanoyl-CoA hydro-lyase, encoded by (bin_143_contig3_38774_39016_-) or (bin_143_contig3_37998_38741_-).
- (3S)-3-hydroxyoctanoyl-CoA + NAD+ => 3-oxooctanoyl-CoA + NADH + H+ in the cytosol. (S)-Hydroxyoctanoyl-CoA:NAD+ oxidoreductase, no gene assigned.
- 3-oxooctanoyl-CoA + coenzyme A => hexanoyl-CoA + acetyl-CoA in the cytosol. hexanoyl-CoA C-acyltransferase, no gene assigned.
- hexanoyl-CoA + an oxidized electron-transfer flavoprotein + H+ => (2E)-hexenoyl-CoA + a reduced electron-transfer flavoprotein in the cytosol. hexanoyl-CoA dehydrogenase, no gene assigned.
- (2E)-hexenoyl-CoA + H2O => (S)-3-hydroxyhexanoyl-CoA in the cytosol. (S)-Hydroxyhexanoyl-CoA hydro-lyase, encoded by (bin_143_contig3_38774_39016_-) or (bin_143_contig3_37998_38741_-).
- (S)-3-hydroxyhexanoyl-CoA + NAD+ => 3-oxohexanoyl-CoA + NADH + H+ in the cytosol. (S)-Hydroxyhexanoyl-CoA:NAD+ oxidoreductase, no gene assigned.
- (2E,5Z)-tetradecenoyl-CoA <=> (3E,5Z)-tetradeca-3,5-dienoyl-CoA in the cytosol. RXN0-5391, no gene assigned.
- (3E,5Z)-tetradeca-3,5-dienoyl-CoA + H2O => H+ + (3E,5Z)-tetradeca-3,5-dienoate + coenzyme A in the cytosol. RXN0-5390, no gene assigned.